One subsystem of No description (dengxiao01/model_contorl), a genome-scale metabolic model of Bifidobacterium longum NCC2705: 10 reactions and 9 genes.
The model file names no subsystems; reactions are grouped by the subsystem or pathway that their identifiers have in BiGG, VMH, KEGG or MetaCyc, so a group may be only a fragment of its pathway.

- 2-formamido-N(1)-(5-O-phospho-beta-D-ribosyl)acetamidine + ATP <-> 5-amino-1-(5-phospho-beta-D-ribosyl)imidazole + H(+) + ADP + phosphate in the generic compartment 1. mnxr108734 (EC 6.3.3.1), encoded by purM;BL1122. Rhea 23032, 23033; KEGG R04208; MetaNetX MNXR108734.
- N(2)-formyl-N(1)-(5-phospho-beta-D-ribosyl)glycinamide + H(+) + ADP + phosphate <-> N(1)-(5-phospho-beta-D-ribosyl)glycinamide + formate + ATP in the generic compartment 1. mnxr166374 (EC 2.1.2.-, 6.3.1.21), encoded by purT;BL1105. Rhea 24829, 24830; KEGG R06974; MetaNetX MNXR166374.
- orotidine 5'-phosphate + diphosphate <-> 5-phospho-alpha-D-ribose 1-diphosphate + orotate in the generic compartment 1. mnxr188600 (EC 2.4.2.10), encoded by pyrE;BL0788. Rhea 10380, 10381; KEGG R01870; MetaNetX MNXR188600.
- (6S)-10-formyltetrahydrofolate + 5-amino-1-(5-phospho-beta-D-ribosyl)imidazole-4-carboxamide <-> (6S)-5,6,7,8-tetrahydrofolate + 5-formamido-1-(5-phospho-D-ribosyl)imidazole-4-carboxamide in the generic compartment 1. mnxr190625 (EC 2.1.2.3), encoded by purH;BL0735. Rhea 22192, 22193; KEGG R04560; MetaNetX MNXR190625.
- IMP + H2O <-> 5-formamido-1-(5-phospho-D-ribosyl)imidazole-4-carboxamide in the generic compartment 1. mnxr188247 (EC 2.1.2.3, 3.5.4.10), encoded by purH;BL0735. Rhea 18445, 18446; KEGG R01127; MetaNetX MNXR188247.
- L-aspartate + carbamoyl phosphate <-> H(+) + N-carbamoyl-L-aspartate + phosphate in the generic compartment 1. mnxr192558 (EC 2.1.3.2), encoded by pyrB;BL0794. Rhea 20013, 20014; KEGG R01397; MetaNetX MNXR192558.
- GMP + diphosphate + 2 H(+) + AMP + L-glutamate <-> XMP + L-glutamine + ATP + H2O in the generic compartment 1. mnxr188149 (EC 6.3.5.2), encoded by guaA;BL0960. Rhea 11680, 11681; KEGG R01231; MetaNetX MNXR188149.
- NADH + XMP + H(+) <-> IMP + NAD(+) + H2O in the generic compartment 1. mnxr188253 (EC 1.1.1.205), encoded by guaB;BL1722. Rhea 11708, 11709; KEGG R01130; MetaNetX MNXR188253.
- IMP + GTP + L-aspartate + 2 H(+) <-> GDP + N6-(1,2-Dicarboxyethyl)-AMP + phosphate in the generic compartment 1. mnxr192666 (EC 6.3.4.4), encoded by purA;BL0549. Rhea 15753, 15754; KEGG R01135; MetaNetX MNXR192666.
- UTP + L-glutamine + ATP + H2O <-> CTP + 2 H(+) + ADP + L-glutamate + phosphate in the generic compartment 1. mnxr190850 (EC 6.3.4.2), encoded by pyrG;BL0874. Rhea 26426, 26427; KEGG R00573; MetaNetX MNXR190850.

Genes: purM;BL1122, purT;BL1105, guaA;BL0960, purH;BL0735, guaB;BL1722, pyrE;BL0788, pyrG;BL0874, pyrB;BL0794, purA;BL0549

Subsystem: Purine and Pyrimidine Biosynthesis